One subsystem of EMBL GEMs Escherichia coli IAI39, a genome-scale metabolic model of Escherichia coli IAI39: 22 reactions and 27 genes.
The model file names no subsystems; reactions are grouped by the subsystem or pathway that their identifiers have in BiGG, VMH, KEGG or MetaCyc, so a group may be only a fragment of its pathway.

- D-Erythrose 4-phosphate + H2O + Phosphoenolpyruvate => 2-Dehydro-3-deoxy-D-arabino-heptonate 7-phosphate + Phosphate in the cytosol. 3-deoxy-D-arabino-heptulosonate 7-phosphate synthetase (EC 2.5.1.54), encoded by YP_002406748.1 or YP_002407357.1 or YP_002408742.1.
- 2-Dehydro-3-deoxy-D-arabino-heptonate 7-phosphate => 3-Dehydroquinate + Phosphate in the cytosol. 3-dehydroquinate synthase (EC 4.2.3.4), encoded by YP_002409761.1.
- 3-Dehydroquinate => 3-Dehydroshikimate + H2O in the cytosol. 3-dehydroquinate dehydratase, irreversible (EC 4.2.1.10), encoded by YP_002407371.1.
- 3-Dehydroshikimate + H+ + NADPH <=> NADP+ + Shikimate in the cytosol. Shikimate dehydrogenase (EC 1.1.1.282), encoded by YP_002407372.1 or YP_002409674.1 or YP_002410285.1.
- ATP + Shikimate => ADP + H+ + Shikimate 5-phosphate in the cytosol. Shikimate kinase (EC 2.7.1.71), encoded by YP_002406336.1 or YP_002409762.1.
- Phosphoenolpyruvate + Shikimate 5-phosphate <=> 5-O-(1-Carboxyvinyl)-3-phosphoshikimate + Phosphate in the cytosol. 3-phosphoshikimate 1-carboxyvinyltransferase (EC 2.5.1.19), encoded by YP_002408203.1.
- 5-O-(1-Carboxyvinyl)-3-phosphoshikimate => Chorismate + Phosphate in the cytosol. Chorismate synthase (EC 4.2.3.5), encoded by YP_002408434.1.
- Chorismate + L-Glutamine => Anthranilate + L-Glutamate + H+ + Pyruvate in the cytosol. Anthranilate synthase (EC 4.1.3.27), encoded by YP_002407599.1 and YP_002407600.1.
- Anthranilate + 5-Phospho-alpha-D-ribose 1-diphosphate => Diphosphate + N-(5-Phospho-D-ribosyl)anthranilate in the cytosol. Anthranilate phosphoribosyltransferase (EC 2.4.2.18), encoded by YP_002406802.1 or YP_002407599.1.
- N-(5-Phospho-D-ribosyl)anthranilate => 1-(2-Carboxyphenylamino)-1-deoxy-D-ribulose 5-phosphate in the cytosol. Phosphoribosylanthranilate isomerase (irreversible) (EC 5.3.1.24), encoded by YP_002407598.1.
- 1-(2-Carboxyphenylamino)-1-deoxy-D-ribulose 5-phosphate + H+ => C'-(3-Indolyl)-glycerol 3-phosphate + CO2 + H2O in the cytosol. Indole-3-glycerol-phosphate synthase (EC 4.1.1.48), encoded by YP_002407598.1.
- C'-(3-Indolyl)-glycerol 3-phosphate + L-Serine => Glyceraldehyde 3-phosphate + H2O + L-Tryptophan in the cytosol. Tryptophan synthase (indoleglycerol phosphate) (EC 4.2.1.20), encoded by YP_002407596.1 and YP_002407597.1.
- H2O + L-Tryptophan <=> Indole + Ammonium + Pyruvate in the cytosol. Tryptophanase (L-tryptophan) (EC 4.1.99.1), encoded by YP_002410187.1.
- Indole + L-Serine => H2O + L-Tryptophan in the cytosol. Tryptophan synthase (indole) (EC 4.2.1.20), encoded by YP_002407596.1 and YP_002407597.1.
- C'-(3-Indolyl)-glycerol 3-phosphate => Glyceraldehyde 3-phosphate + Indole in the cytosol. Tryptophan synthase (indoleglycerol phosphate) (EC 4.2.1.20), encoded by YP_002407596.1 and YP_002407597.1.
- 2-Oxoglutarate + L-Phenylalanine <=> L-Glutamate + Phenylpyruvate in the cytosol. Phenylalanine transaminase (EC 2.6.1.9), encoded by YP_002406604.1 or YP_002408182.1 or YP_002408795.1 or YP_002408945.1 or YP_002410347.1.
- 2-Oxoglutarate + L-Tyrosine <=> 3-(4-Hydroxyphenyl)pyruvate + L-Glutamate in the cytosol. Tyrosine transaminase (EC 2.6.1.1, 2.6.1.5, 2.6.1.57), encoded by YP_002406604.1 or YP_002408182.1 or YP_002408795.1 or YP_002410347.1.
- Chorismate => Prephenate in the cytosol. Chorismate mutase (EC 5.4.99.5), encoded by YP_002408740.1 or YP_002408741.1.
- NAD+ + Prephenate => 3-(4-Hydroxyphenyl)pyruvate + CO2 + NADH in the cytosol. Prephenate dehydrogenase (EC 1.3.1.12), encoded by YP_002408741.1.
- H+ + Prephenate => CO2 + H2O + Phenylpyruvate in the cytosol. Prephenate dehydratase (EC 4.2.1.91), encoded by YP_002408740.1.
- NAD+ + Quinate <=> 3-Dehydroquinate + 2 H+ + NADH in the cytosol. Quinate dehydrogenase (EC 1.1.1.282), encoded by YP_002407372.1.
- H2O + Phosphotyrosine => Phosphate + L-Tyrosine in the periplasm. Phospho-L-tyrosine phosphatase (periplasmic), encoded by YP_002410349.1.

Genes: YP_002406802.1, YP_002407599.1, YP_002407600.1, YP_002408740.1, YP_002408741.1, YP_002408434.1, YP_002406748.1, YP_002407357.1, YP_002408742.1, YP_002409761.1, YP_002407371.1, YP_002407598.1, YP_002406604.1, YP_002408182.1, YP_002408795.1, YP_002408945.1, YP_002410347.1, YP_002408203.1, YP_002407372.1, YP_002409674.1, YP_002410285.1, YP_002406336.1, YP_002409762.1, YP_002410187.1, YP_002407596.1, YP_002407597.1, YP_002410349.1

Subsystem: Tyrosine, Tryptophan, and Phenylalanine Metabolism